Nitrotoluene degradation in Petrotoga mobilis (strain DSM 10674 / SJ95)
Subsystem of Path2Models BMID000000141646, a genome-scale metabolic model of Petrotoga mobilis (strain DSM 10674 / SJ95). It holds 1 reaction and 7 genes.
The model assigns no subsystems; reactions are grouped by the KEGG pathway of their KEGG reaction, so a group may be only a fragment of its pathway. Arrows are two-way because the pipeline did not curate directions.

1. R08034 (MNXR17778_i), EC 1.12.7.2, 1.12.99.6, 1.2.7.1, 1.2.7.4, 1.2.99.2, 2.1.1.245
   2,4-Diamino-6-nitrotoluene ⇌ 2,4-Diamino-6-hydroxylaminotoluene  (intracellular)
   Genes: Pmob_0584 or Pmob_0585 or Pmob_0586 or Pmob_0587 or Pmob_1733 or Pmob_1735 or Pmob_1739

Genes: Pmob_0584, Pmob_0585, Pmob_0586, Pmob_0587, Pmob_1733, Pmob_1735, Pmob_1739